Path2Models BMID000000140962: Fatty acid biosynthesis
Organism: Geobacter uraniireducens (strain Rf4)
44 reactions and 19 genes.
The model assigns no subsystems; reactions are grouped by the KEGG pathway of their KEGG reaction, so a group may be only a fragment of its pathway. Arrows are two-way because the pipeline did not curate directions.

1. R07765 (MNXR1839_i), EC 1.3.1.93
   H(+) + NADH(2-) + (2E)-Octadecenoyl-[acp] <=> Octadecanoyl-[acyl-carrier protein] + NAD(+)  (intracellular)
   Genes: Gura_0906

2. Hexadecanoyl-[acyl-carrier protein]:malonyl-CoA C-acyltransferase(decarboxylating, oxoacyl- and enoyl-reducing) (MNXR1835_i), EC 1.3.1.9, 2.3.1.86
   H(+) + NADH(2-) + trans-Hexadec-2-enoyl-[acp] <=> NAD(+) + palmitoyl-[acyl-carrier protein]  (intracellular)
   Genes: Gura_0906

3. R07762 (MNXR36453_i), EC 2.3.1.179, 2.3.1.199, 2.3.1.41
   CO(2) + 3-Oxostearoyl-[acp] + holo-[acyl-carrier protein] <=> carboxyacetyl-[acyl-carrier protein] + palmitoyl-[acyl-carrier protein]  (intracellular)
   Genes: Gura_1879 or Gura_3606

4. Hexadecanoyl-[acyl-carrier protein:malonyl-CoA C-acyltransferase(decarboxylating, oxoacyl- and enoyl-reducing and thioester-hydrolysing) (MNXR1836_i), EC 1.3.1.10, 2.3.1.85
   H(+) + trans-Hexadec-2-enoyl-[acp] + NADPH <=> NADP(+) + palmitoyl-[acyl-carrier protein]  (intracellular)
   Genes: Gura_0906

5. R07763 (MNXR192_i), EC 1.1.1.100
   H(+) + 3-Oxostearoyl-[acp] + NADPH <=> 3-Hydroxyoctadecanoyl-[acp] + NADP(+)  (intracellular)
   Genes: Gura_1536 or Gura_1877 or Gura_3607

6. R07764 (MNXR148_i), EC 4.2.1.134
   H2O + (2E)-Octadecenoyl-[acp] <=> 3-Hydroxyoctadecanoyl-[acp]  (intracellular)
   Genes: Gura_3234 or Gura_3604

7. (3R)-3-Hydroxypalmitoyl-[acyl-carrier-protein]:NADP+ oxidoreductase (MNXR190_i), EC 1.1.1.100, 2.3.1.85, 2.3.1.86
   H(+) + 3-oxopalmitoyl-[acyl-carrier protein] + NADPH <=> (3R)-3-Hydroxypalmitoyl-[acyl-carrier protein] + NADP(+)  (intracellular)
   Genes: Gura_1536 or Gura_1877 or Gura_3607

8. (3R)-3-Hydroxypalmitoyl-[acyl-carrier-protein] hydro-lyase (MNXR146_i), EC 2.3.1.85, 2.3.1.86, 4.2.1.59, 4.2.1.61
   H2O + trans-Hexadec-2-enoyl-[acp] <=> (3R)-3-Hydroxypalmitoyl-[acyl-carrier protein]  (intracellular)
   Genes: Gura_3234 or Gura_3604

9. (3R)-3-Hydroxytetradecanoyl-[acyl-carrier-protein]:NADP+ oxidoreductase (MNXR188_i), EC 1.1.1.100, 2.3.1.85, 2.3.1.86
   H(+) + 3-Oxotetradecanoyl-[acp] + NADPH <=> (3R)-3-Hydroxytetradecanoyl-[acyl-carrier protein] + NADP(+)  (intracellular)
   Genes: Gura_1536 or Gura_1877 or Gura_3607

10. (3R)-3-Hydroxypalmitoyl-[acyl-carrier-protein] hydro-lyase (MNXR144_i), EC 2.3.1.85, 2.3.1.86, 4.2.1.59, 4.2.1.61
   H2O + trans-Tetradec-2-enoyl-[acp] <=> (3R)-3-Hydroxytetradecanoyl-[acyl-carrier protein]  (intracellular)
   Genes: Gura_3234 or Gura_3604

11. (3R)-3-Hydroxydodecanoyl-[acyl-carrier-protein]:NADP+ oxidoreductase (MNXR186_i), EC 1.1.1.100, 2.3.1.85, 2.3.1.86
   H(+) + 3-Oxododecanoyl-[acp] + NADPH <=> (R)-3-Hydroxydodecanoyl-[acp] + NADP(+)  (intracellular)
   Genes: Gura_1536 or Gura_1877 or Gura_3607

12. (3R)-3-Hydroxybutanoyl-[acyl-carrier-protein] hydro-lyase (MNXR142_i), EC 2.3.1.85, 2.3.1.86, 4.2.1.58, 4.2.1.59, 4.2.1.60, 4.2.1.61
   H2O + trans-Dodec-2-enoyl-[acp] <=> (R)-3-Hydroxydodecanoyl-[acp]  (intracellular)
   Genes: Gura_3234 or Gura_3604

13. (3R)-3-Hydroxydecanoyl-[acyl-carrier-protein]:NADP+ oxidoreductase (MNXR185_i), EC 1.1.1.100, 2.3.1.85, 2.3.1.86
   H(+) + 3-Oxodecanoyl-[acp] + NADPH <=> (3R)-3-Hydroxydecanoyl-[acyl-carrier protein] + NADP(+)  (intracellular)
   Genes: Gura_1536 or Gura_1877 or Gura_3607

14. (3R)-3-Hydroxybutanoyl-[acyl-carrier-protein] hydro-lyase (MNXR141_i), EC 2.3.1.85, 2.3.1.86, 4.2.1.58, 4.2.1.59, 4.2.1.60, 4.2.1.61
   H2O + trans-Dec-2-enoyl-[acp] <=> (3R)-3-Hydroxydecanoyl-[acyl-carrier protein]  (intracellular)
   Genes: Gura_3234 or Gura_3604

15. (3R)-3-Hydroxyoctanoyl-[acyl-carrier-protein]:NADP+ oxidoreductase (MNXR196_i), EC 1.1.1.100, 2.3.1.85, 2.3.1.86
   H(+) + 3-Oxooctanoyl-[acp] + NADPH <=> (3R)-3-Hydroxyoctanoyl-[acyl-carrier protein] + NADP(+)  (intracellular)
   Genes: Gura_1536 or Gura_1877 or Gura_3607

16. (3R)-3-Hydroxybutanoyl-[acyl-carrier-protein] hydro-lyase (MNXR152_i), EC 2.3.1.85, 2.3.1.86, 4.2.1.58, 4.2.1.59, 4.2.1.61
   H2O + trans-Oct-2-enoyl-[acp] <=> (3R)-3-Hydroxyoctanoyl-[acyl-carrier protein]  (intracellular)
   Genes: Gura_3234 or Gura_3604

17. (3R)-3-Hydroxyhexanoyl-[acyl-carrier-protein]:NADP+ oxidoreductase (MNXR195_i), EC 1.1.1.100, 2.3.1.85, 2.3.1.86
   H(+) + 3-Oxohexanoyl-[acp] + NADPH <=> (R)-3-Hydroxyhexanoyl-[acp] + NADP(+)  (intracellular)
   Genes: Gura_1536 or Gura_1877 or Gura_3607

18. (3R)-3-Hydroxybutanoyl-[acyl-carrier-protein] hydro-lyase (MNXR151_i), EC 2.3.1.85, 2.3.1.86, 4.2.1.58, 4.2.1.59
   H2O + trans-Hex-2-enoyl-[acp] <=> (R)-3-Hydroxyhexanoyl-[acp]  (intracellular)
   Genes: Gura_3234 or Gura_3604

19. (3R)-3-Hydroxybutanoyl-[acyl-carrier protein]:NADP+ oxidoreductase (MNXR15709_i), EC 1.1.1.100, 2.3.1.85, 2.3.1.86
   H(+) + acetoacetyl-[acyl-carrier protein] + NADPH <=> NADP(+) + (3R)-3-Hydroxybutanoyl-[acyl-carrier protein]  (intracellular)
   Genes: Gura_1536 or Gura_1877 or Gura_3607

20. (3R)-3-Hydroxybutanoyl-[acyl-carrier-protein] hydro-lyase (MNXR7646_i), EC 4.2.1.58, 4.2.1.59
   H2O + But-2-enoyl-[acyl-carrier protein] <=> (3R)-3-Hydroxybutanoyl-[acyl-carrier protein]  (intracellular)
   Genes: Gura_3234 or Gura_3604

21. Tetradecanoyl-[acyl-carrier protein]:malonyl-CoA C-acyltransferase(decarboxylating, oxoacyl- and enoyl-reducing and thioester-hydrolysing) (MNXR1832_i), EC 1.3.1.10, 2.3.1.85
   H(+) + trans-Tetradec-2-enoyl-[acp] + NADPH <=> NADP(+) + myristoyl-[acyl-carrier protein]  (intracellular)
   Genes: Gura_0906

22. Tetradecanoyl-[acyl-carrier protein]:malonyl-[acyl-carrier-protein] C-acyltransferase (decarboxylating) (MNXR36129_i), EC 2.3.1.179, 2.3.1.180, 2.3.1.41, 2.3.1.85, 2.3.1.86
   CO(2) + 3-oxopalmitoyl-[acyl-carrier protein] + holo-[acyl-carrier protein] <=> carboxyacetyl-[acyl-carrier protein] + myristoyl-[acyl-carrier protein]  (intracellular)
   Genes: Gura_1879 or Gura_3606

23. Acyl-[acyl-carrier-protein]:malonyl-[acyl-carrier-protein] C-acyltransferase (decarboxylating) (MNXR36022_i), EC 2.3.1.179, 2.3.1.180, 2.3.1.41, 2.3.1.85, 2.3.1.86
   acetyl-[acyl-carrier protein] + carboxyacetyl-[acyl-carrier protein] <=> acetoacetyl-[acyl-carrier protein] + CO(2) + holo-[acyl-carrier protein]  (intracellular)
   Genes: Gura_0135 or Gura_1875 or Gura_2010 or Gura_1879 or Gura_3606

24. acetyl-CoA:[acyl-carrier-protein] S-acetyltransferase (MNXR35617_i), EC 2.3.1.179, 2.3.1.180, 2.3.1.38, 2.3.1.41, 2.3.1.85, 2.3.1.86
   CoA + acetyl-[acyl-carrier protein] <=> acetyl-CoA(4-) + holo-[acyl-carrier protein]  (intracellular)
   Genes: Gura_0135 or Gura_1875 or Gura_2010 or MetaCyc_GI6A_1594_MONOMER

25. dodecanoyl-[acyl-carrier-protein]:malonyl-[acyl-carrier-protein] C-acyltransferase (decarboxylating) (MNXR54913_i), EC 2.3.1.179, 2.3.1.180, 2.3.1.41, 2.3.1.85, 2.3.1.86
   CO(2) + 3-Oxotetradecanoyl-[acp] + holo-[acyl-carrier protein] <=> carboxyacetyl-[acyl-carrier protein] + a dodecanoyl-[acp]  (intracellular)
   Genes: Gura_1879 or Gura_3606

26. Dodecanoyl-[acyl-carrier protein]:malonyl-CoA C-acyltransferase(decarboxylating, oxoacyl- and enoyl-reducing) (MNXR55308_i), EC 1.3.1.9, 2.3.1.86
   H(+) + NADH(2-) + trans-Dodec-2-enoyl-[acp] <=> a dodecanoyl-[acp] + NAD(+)  (intracellular)
   Genes: Gura_0906

27. Dodecanoyl-[acyl-carrier protein]: malonyl-CoA C-acyltransferase(decarboxylating, oxoacyl- and enoyl-reducing and thioester-hydrolysing) (MNXR55309_i), EC 1.3.1.10, 2.3.1.85
   H(+) + trans-Dodec-2-enoyl-[acp] + NADPH <=> NADP(+) + a dodecanoyl-[acp]  (intracellular)
   Genes: Gura_0906

28. Dodecanoyl-[acyl-carrier-protein] hydrolase (MNXR36855_i), EC 3.1.2.14, 3.1.2.21
   H2O + a dodecanoyl-[acp] <=> H(+) + laurate + holo-[acyl-carrier protein]  (intracellular)

29. Decanoyl-[acyl-carrier protein]:malonyl-[acyl-carrier-protein] C-acyltransferase (decarboxylating) (MNXR36128_i), EC 2.3.1.179, 2.3.1.180, 2.3.1.41, 2.3.1.85, 2.3.1.86
   CO(2) + 3-Oxododecanoyl-[acp] + holo-[acyl-carrier protein] <=> decanoyl-[acyl-carrier protein] + carboxyacetyl-[acyl-carrier protein]  (intracellular)
   Genes: Gura_1879 or Gura_3606

30. Decanoyl-[acyl-carrier protein]:malonyl-CoA C-acyltransferase(decarboxylating, oxoacyl- and enoyl-reducing) (MNXR1825_i), EC 1.3.1.9, 2.3.1.86
   H(+) + NADH(2-) + trans-Dec-2-enoyl-[acp] <=> decanoyl-[acyl-carrier protein] + NAD(+)  (intracellular)
   Genes: Gura_0906

31. Decanoyl-[acyl-carrier protein]:malonyl-CoA C-acyltransferase(decarboxylating, oxoacyl- and enoyl-reducing and thioester-hydrolysing) (MNXR1826_i), EC 1.3.1.10, 2.3.1.85
   H(+) + trans-Dec-2-enoyl-[acp] + NADPH <=> decanoyl-[acyl-carrier protein] + NADP(+)  (intracellular)
   Genes: Gura_0906

32. Octanoyl-[acyl-carrier protein]:malonyl-CoA C-acyltransferase(decarboxylating, oxoacyl- and enoyl-reducing and thioester-hydrolysing) (MNXR1848_i), EC 1.3.1.10, 2.3.1.85
   H(+) + trans-Oct-2-enoyl-[acp] + NADPH <=> NADP(+) + octanoyl-[acyl-carrier protein]  (intracellular)
   Genes: Gura_0906

33. Hexanoyl-[acyl-carrier protein]:oxoacyl- and enoyl-reducing and thioester-hydrolysing) (MNXR1846_i), EC 1.3.1.10, 2.3.1.85
   H(+) + trans-Hex-2-enoyl-[acp] + NADPH <=> Hexanoyl-[acp] + NADP(+)  (intracellular)
   Genes: Gura_0906

34. hexanoyl-[acyl-carrier protein]:malonyl-[acyl-carrier-protein] C-acyltransferase (decarboxylating) (MNXR36126_i), EC 2.3.1.179, 2.3.1.180, 2.3.1.41, 2.3.1.85, 2.3.1.86
   CO(2) + 3-Oxooctanoyl-[acp] + holo-[acyl-carrier protein] <=> carboxyacetyl-[acyl-carrier protein] + Hexanoyl-[acp]  (intracellular)
   Genes: Gura_1879 or Gura_3606

35. Hexanoyl-[acyl-carrier protein]:malonyl-CoA C-acyltransferase(decarboxylating, oxoacyl- and enoyl-reducing) (MNXR1845_i), EC 1.3.1.9, 2.3.1.86
   H(+) + NADH(2-) + trans-Hex-2-enoyl-[acp] <=> Hexanoyl-[acp] + NAD(+)  (intracellular)
   Genes: Gura_0906

36. Tetradecanoyl-[acyl-carrier protein]:malonyl-CoA C-acyltransferase(decarboxylating, oxoacyl- and enoyl-reducing) (MNXR1831_i), EC 1.3.1.9, 2.3.1.86
   H(+) + NADH(2-) + trans-Tetradec-2-enoyl-[acp] <=> myristoyl-[acyl-carrier protein] + NAD(+)  (intracellular)
   Genes: Gura_0906

37. Octanoyl-[acyl-carrier protein]:malonyl-CoA C-acyltransferase(decarboxylating, oxoacyl- and enoyl-reducing) (MNXR1847_i), EC 1.3.1.9, 2.3.1.86
   H(+) + NADH(2-) + trans-Oct-2-enoyl-[acp] <=> NAD(+) + octanoyl-[acyl-carrier protein]  (intracellular)
   Genes: Gura_0906

38. Butyryl-[acyl-carrier protein]:malonyl-CoA C-acyltransferase(decarboxylating, oxoacyl- and enoyl-reducing) (MNXR1843_i), EC 1.3.1.9, 2.3.1.86
   H(+) + NADH(2-) + But-2-enoyl-[acyl-carrier protein] <=> Butyryl-[acp] + NAD(+)  (intracellular)
   Genes: Gura_0906

39. butyryl-[acyl-carrier protein]:malonyl-[acyl-carrier-protein] C-acyltransferase (decarboxylating) (MNXR36125_i), EC 2.3.1.179, 2.3.1.180, 2.3.1.41, 2.3.1.85, 2.3.1.86
   CO(2) + 3-Oxohexanoyl-[acp] + holo-[acyl-carrier protein] <=> carboxyacetyl-[acyl-carrier protein] + Butyryl-[acp]  (intracellular)
   Genes: Gura_1879 or Gura_3606

40. Butyryl-[acyl-carrier protein]:malonyl-CoA C-acyltransferase(decarboxylating, oxoacyl- and enoyl-reducing and thioester-hydrolysing) (MNXR1844_i), EC 1.3.1.10
   H(+) + But-2-enoyl-[acyl-carrier protein] + NADPH <=> Butyryl-[acp] + NADP(+)  (intracellular)
   Genes: Gura_0906

41. Octanoyl-[acyl-carrier protein]:malonyl-[acyl-carrier-protein] C-acyltransferase (decarboxylating) (MNXR36127_i), EC 2.3.1.179, 2.3.1.180, 2.3.1.41, 2.3.1.85, 2.3.1.86
   CO(2) + 3-Oxodecanoyl-[acp] + holo-[acyl-carrier protein] <=> carboxyacetyl-[acyl-carrier protein] + octanoyl-[acyl-carrier protein]  (intracellular)
   Genes: Gura_1879 or Gura_3606

42. Malonyl-CoA:[acyl-carrier-protein] S-malonyltransferase (MNXR35619_i), EC 2.3.1.0, 2.3.1.39, 2.3.1.85, 2.3.1.86
   CoA + carboxyacetyl-[acyl-carrier protein] <=> malonyl-CoA(5-) + holo-[acyl-carrier protein]  (intracellular)
   Genes: Gura_1876

43. Acetyl-CoA:carbon-dioxide ligase (ADP-forming) (MNXR358_i), EC 6.4.1.2
   H(+) + malonyl-CoA(5-) + ADP + phosphate <=> acetyl-CoA(4-) + ATP + bicarbonate  (intracellular)
   Genes: Gura_1825 or Gura_1826 or Gura_2506 or Gura_3279

44. Palmitate:CoA ligase (AMP-forming) (MNXR2003_i), EC 6.2.1.12, 6.2.1.3
   diphosphate(3-) + AMP + palmitoyl-CoA <=> palmitate + CoA + ATP  (intracellular)
   Genes: Gura_1590 or MetaCyc_GI6A_2939_MONOMER